KBase model GCF_000183725.1: Nicotinate and nicotinamide metabolism
Organism: Sulfuricurvum kujiense DSM 16994
10 reactions and 8 genes.
The model file names no subsystems; reactions are grouped by the subsystem or pathway that their identifiers have in BiGG, VMH, KEGG or MetaCyc, so a group may be only a fragment of its pathway.

1. Nicotinamide ribonucleotide phosphohydrolase (rxn01670_c0), EC 3.1.3.5
   H2O + Nicotinamide ribonucleotide -> Phosphate + N-Ribosylnicotinamide  (cytosol)
   Genes: SULKU_RS08580
   KEGG R02323

2. ATP:NAD+ 2'-phosphotransferase (rxn00077_c0), EC 2.7.1.23
   ATP + NAD <-> NADP + ADP + H+  (cytosol)
   Genes: SULKU_RS07230
   KEGG R00104

3. L-aspartate:oxygen oxidoreductase (rxn00338_c0), EC 1.4.3.16
   O2 + L-Aspartate -> H2O2 + H+ + Iminoaspartate  (cytosol)
   Genes: SULKU_RS01675
   KEGG R00481

4. glycerone phosphate:iminosuccinate alkyltransferase (cyclizing) (rxn02988_c0), EC 2.5.1.72
   Glycerone-phosphate + Iminoaspartate -> 2 H2O + Phosphate + Quinolinate  (cytosol)
   Genes: SULKU_RS02240
   KEGG R04292

5. Nicotinate-nucleotide:pyrophosphate phosphoribosyltransferase (carboxylating) (rxn02402_c0), EC 2.4.2.19
   H+ + PRPP + Quinolinate -> CO2 + PPi + Nicotinate ribonucleotide  (cytosol)
   Genes: SULKU_RS02245
   KEGG R03348

6. Nicotinate D-ribonucleotide phosphohydrolase (rxn02400_c0), EC 3.1.3.5
   H2O + Nicotinate ribonucleotide -> Phosphate + Nicotinate D-ribonucleoside  (cytosol)
   Genes: SULKU_RS08580
   KEGG R03346

7. ATP:nicotinamide-nucleotide adenylyltransferase (rxn02155_c0), EC 2.7.7.1, 2.7.7.18
   ATP + Nicotinate ribonucleotide <-> PPi + Deamido-NAD  (cytosol)
   Genes: SULKU_RS01465
   KEGG R03005

8. Deamido-NAD+:L-glutamine amido-ligase (AMP-forming) (rxn00190_c0), EC 6.3.5.1
   H2O + ATP + L-Glutamine + Deamido-NAD -> NAD + PPi + AMP + L-Glutamate + 2 H+  (cytosol)
   Genes: SULKU_RS03900
   KEGG R00257

9. deamido-NAD+:ammonia ligase (AMP-forming) (rxn00138_c0), EC 6.3.1.5, 6.3.5.1
   ATP + NH3 + Deamido-NAD -> NAD + PPi + AMP + 2 H+  (cytosol)
   Genes: SULKU_RS07960
   KEGG R00189

10. Nicotinate D-ribonucleotide:diphosphate phosphoribosyltransferase (rxn01265_c0), EC 2.4.2.11
   PRPP + Niacin -> PPi + Nicotinate ribonucleotide  (cytosol)
   KEGG R01724

Genes: SULKU_RS02240, SULKU_RS08580, SULKU_RS03900, SULKU_RS02245, SULKU_RS01465, SULKU_RS07230, SULKU_RS01675, SULKU_RS07960